bin26.mdl (vicru93/Community-scale-metabolic-modelling-in-AD): Glyoxylate and dicarboxylate metabolism
Organism: an organism or community that the file does not name
5 reactions and 18 genes.
The model file names no subsystems; reactions are grouped by the subsystem or pathway that their identifiers have in BiGG, VMH, KEGG or MetaCyc, so a group may be only a fragment of its pathway.

1. (R,R)-tartrate hydro-lyase (oxaloacetate-forming), EC 4.2.1.32
   Tartrate -> H2O + Oxaloacetate  (cytosol)
   Genes: bin26.fa_assembly.RAST.CDS.2652 and bin26.fa_assembly.RAST.CDS.3071 and bin26.fa_assembly.RAST.CDS.3072

2. hydroxypyruvate aldose-ketose-isomerase, EC 5.3.1.22
   Hydroxypyruvate <-> Tartronate semialdehyde  (cytosol)
   Genes: bin26.fa_assembly.RAST.CDS.429 and bin26.fa_assembly.RAST.CDS.429_mRNA

3. hydrogen-peroxide:hydrogen-peroxide oxidoreductase, EC 1.11.1.6, 1.11.1.21
   2 H2O + O2 -> 2 H2O2  (cytosol)
   Genes: (bin26.fa_assembly.RAST.CDS.365_mRNA and bin26.fa_assembly.RAST.CDS.365 and bin26.fa_assembly.RAST.CDS.2615_mRNA and bin26.fa_assembly.RAST.CDS.2615) or (bin26.fa_assembly.RAST.CDS.1015 and bin26.fa_assembly.RAST.CDS.1015_mRNA)

4. 4-hydroxy-2-oxoglutarate glyoxylate-lyase (pyruvate-forming), EC 4.1.3.16, 4.1.3.42
   4-Hydroxy-2-oxoglutarate <-> Pyruvate + Glyoxalate  (cytosol)
   Genes: bin26.fa_assembly.RAST.CDS.1548

5. aldehyde dehydrogenase (glyoxylate, NAD)
   H2O + NAD + Glyoxalate <-> NADH + 2 H+ + Oxalate  (cytosol)
   Genes: bin26.fa_assembly.RAST.CDS.309 and bin26.fa_assembly.RAST.CDS.1418 and bin26.fa_assembly.RAST.CDS.309_mRNA and bin26.fa_assembly.RAST.CDS.3492_mRNA and bin26.fa_assembly.RAST.CDS.1418_mRNA and bin26.fa_assembly.RAST.CDS.3492

Genes: bin26.fa_assembly.RAST.CDS.2652, bin26.fa_assembly.RAST.CDS.3071, bin26.fa_assembly.RAST.CDS.3072, bin26.fa_assembly.RAST.CDS.429, bin26.fa_assembly.RAST.CDS.429_mRNA, bin26.fa_assembly.RAST.CDS.309, bin26.fa_assembly.RAST.CDS.1418, bin26.fa_assembly.RAST.CDS.309_mRNA, bin26.fa_assembly.RAST.CDS.3492_mRNA, bin26.fa_assembly.RAST.CDS.1418_mRNA, bin26.fa_assembly.RAST.CDS.3492, bin26.fa_assembly.RAST.CDS.365_mRNA, bin26.fa_assembly.RAST.CDS.365, bin26.fa_assembly.RAST.CDS.2615_mRNA, bin26.fa_assembly.RAST.CDS.2615, bin26.fa_assembly.RAST.CDS.1015, bin26.fa_assembly.RAST.CDS.1015_mRNA, bin26.fa_assembly.RAST.CDS.1548